Thiamine metabolism in Enterococcus faecium Aus0085
Subsystem of 1305849.3 (emmamglass/Bacterial_Pathogens_GENRE_Database), a genome-scale metabolic model of Enterococcus faecium Aus0085. It holds 6 reactions and 6 genes.
The model file names no subsystems; reactions are grouped by the subsystem or pathway that their identifiers have in BiGG, VMH, KEGG or MetaCyc, so a group may be only a fragment of its pathway.
Identifiers like efc:EFAU004_01244 are KEGG genes, often of other species, which seem to stand in for this genome's matching genes.

reaction | equation | compartment | EC | gene rule | PMID
Hydroxymethylpyrimidine Kinase (Phosphorylating) | Toxopyrimidine + ATP ⇌ ADP + H+ + 4-Amino-5-phosphomethyl-2-methylpyrimidine | cytosol | 2.7.1.49 | efc:EFAU004_01244 | -
Hydroxymethylpyrimidine Phosphokinase | 4-Amino-5-phosphomethyl-2-methylpyrimidine + ATP ⇌ 4-Amino-2-methyl-5-diphosphomethylpyrimidine + ADP | cytosol | 2.7.4.7 | efc:EFAU004_01244 | -
1-Deoxy-D-Xylulose-5-Phosphate Synthase | Pyruvate + H+ + Glyceraldehyde3-phosphate → 1-deoxy-D-xylulose5-phosphate + CO2 | cytosol | 2.2.1.7 | efc:EFAU004_00860 | -
Rxnqt-4191.D | Thiamine phosphate + H2O → Thiamin + Phosphate + H+ | cytosol | 3.1.3.-, 3.1.3.100, 3.1.3.2 | efc:EFAU004_02617 or pvs:A1sIA79_00880 or psuu:Psuf_007680 | -
Thiamine Pyrophosphokinase | ATP + Thiamin ⇌ AMP + TPP + H+ | cytosol | 2.7.6.2 | efc:EFAU004_02615 | -
Thiamin Diphosphate Phosphohydrolase | H2O + TPP ⇌ Phosphate + H+ + Thiamine phosphate | cytosol | 3.6.1.15 | efc:EFAU004_02617 or pvs:A1sIA79_00880 or psuu:Psuf_007680 | -

Genes: efc:EFAU004_02617, pvs:A1sIA79_00880, psuu:Psuf_007680, efc:EFAU004_01244, efc:EFAU004_02615, efc:EFAU004_00860